Organism: Caenorhabditis elegans
Category: Metabolite Pathway / Metabolic

Summary:
Phosphatidylcholines (PC) are a class of phospholipids that incorporate a phosphocholine headgroup into a diacylglycerol backbone. They are the most abundant phospholipid in eukaryotic cell membranes and has both structural and signalling roles. In eukaryotes, there exist two phosphatidylcholine biosynthesis pathways: the Kennedy pathway and the methylation pathway. The Kennedy pathway begins with the direct phosphorylation of free choline into phosphocholine followed by conversion into CDP-choline and subsequently phosphatidylcholine. It is the major synthesis route in animals. In the visualization, all enzymes that are dark green in colour are membrane-localized. The first reaction of the Kennedy pathway involves the cytosol-localized enzyme choline/ethanolamine kinase catalyzing the conversion of choline into phosphocholine. Second, choline-phosphate cytidylyltransferase, localized to the endoplasmic reticulum membrane, catalyzes the conversion of phosphocholine to CDP-choline. Last, choline/ethanolaminephosphotransferase catalyzes phosphatidylcholine biosynthesis from CDP-choline. It requires either magnesium or manganese ions as cofactors. A parallel Kennedy pathway forms phosphatidylethanolamine from ethanolamine. Phosphatidylethanolamines (PE) are a class of phospholipids that incorporate a phosphoric acid headgroup into a diacylglycerol backbone. They are the second most abundant phospholipid in eukaryotic cell membranes, and contrary to phosphatidylcholine, they are concentrated with phosphatidylserine in the cell membrane's inner leaflet. Phosphatidylethanolamine is also synthesized from phosphatidylserine at the mitochondrial inner membrane by phosphatidylserine decarboxylase. Phosphatidylserine, itself, is synthesized using a base-exchange reaction with phosphatidylcholine. This reaction is catalyzed by phosphatidylserine synthase which is located in the endoplasmic reticulum membrane.

Steps:
1. Ethanolamine + Adenosine triphosphate => Adenosine diphosphate + Hydrogen Ion + O-Phosphoethanolamine; enzyme: Putative choline kinase B3 (ckb-3); EC 2.7.1.82
2. Cytidine triphosphate + O-Phosphoethanolamine => CDP-Ethanolamine + Pyrophosphate; enzyme: Phosphocholine CYtidylylTransferase (pcyt-2.1); EC 2.7.7.14
3. DG(20:4(8Z,11Z,14Z,17Z)/20:4(8Z,11Z,14Z,17Z)/0:0) + CDP-Ethanolamine => Cytidine monophosphate + PE(20:4(8Z,11Z,14Z,17Z)/20:4(8Z,11Z,14Z,17Z)); enzyme: Choline/EthanolaminePhosphoTransferase (cept-1)
4. Transport: PE(20:4(8Z,11Z,14Z,17Z)/20:4(8Z,11Z,14Z,17Z)) [Endoplasmic Reticulum Membrane] => PE(20:4(8Z,11Z,14Z,17Z)/20:4(8Z,11Z,14Z,17Z)) [Mitochondrial Inner Membrane]
5. Transport: PS(20:4(8Z,11Z,14Z,17Z)/20:4(8Z,11Z,14Z,17Z)) [Endoplasmic Reticulum Membrane] => PS(20:4(8Z,11Z,14Z,17Z)/20:4(8Z,11Z,14Z,17Z)) [Mitochondrial Inner Membrane]
6. PS(20:4(8Z,11Z,14Z,17Z)/20:4(8Z,11Z,14Z,17Z)) => PE(20:4(8Z,11Z,14Z,17Z)/20:4(8Z,11Z,14Z,17Z)) + Carbon dioxide; enzyme: Phosphatidylserine decarboxylase proenzyme, mitochondrial (psd-1)
7. Choline + Adenosine triphosphate => Adenosine diphosphate + Phosphorylcholine; enzyme: Putative choline kinase B3 (ckb-3)
8. Cytidine triphosphate + Phosphorylcholine => CDP-Choline + Pyrophosphate; enzyme: Putative choline-phosphate cytidylyltransferase (pcyt-1); EC 2.7.7.15
9. DG(20:4(8Z,11Z,14Z,17Z)/20:4(8Z,11Z,14Z,17Z)/0:0) + CDP-Choline => Cytidine monophosphate + Hydrogen Ion + PC(20:4(8Z,11Z,14Z,17Z)/20:4(8Z,11Z,14Z,17Z)); enzyme: Choline/EthanolaminePhosphoTransferase (cept-1)
10. L-Serine + PC(20:4(8Z,11Z,14Z,17Z)/20:4(8Z,11Z,14Z,17Z)) => Choline + PS(20:4(8Z,11Z,14Z,17Z)/20:4(8Z,11Z,14Z,17Z)); enzyme: PhosphatidylSerine SYnthase (pssy-1); EC 2.7.8.-

Proteins:
PhosphatidylSerine SYnthase (pssy-1, Q09643); Phosphocholine CYtidylylTransferase (pcyt-2.1, X5LPX5); Putative choline-phosphate cytidylyltransferase (pcyt-1, P49583); Phosphatidylserine decarboxylase proenzyme, mitochondrial (psd-1, Q10949); Choline/EthanolaminePhosphoTransferase (cept-1, G5EC09); Putative choline kinase B3 (ckb-3, P46560)

Metabolites:
Adenosine diphosphate; Adenosine triphosphate; CDP-Choline; CDP-Ethanolamine; Carbon dioxide; Choline; Cytidine monophosphate; Cytidine triphosphate; DG(20:4(8Z,11Z,14Z,17Z)/20:4(8Z,11Z,14Z,17Z)/0:0); Ethanolamine; Hydrogen Ion; L-Serine; O-Phosphoethanolamine; PC(20:4(8Z,11Z,14Z,17Z)/20:4(8Z,11Z,14Z,17Z)); PE(20:4(8Z,11Z,14Z,17Z)/20:4(8Z,11Z,14Z,17Z)); PS(20:4(8Z,11Z,14Z,17Z)/20:4(8Z,11Z,14Z,17Z)); Phosphorylcholine; Pyrophosphate

References:
PMID 28978773, PMID 26121959, PMID 9851916, PMID 12758145

Pathway: Phosphatidylcholine/Phosphatidylethanolamine Biosynthesis PC(20:4(8Z,11Z,14Z,17Z)/20:4(8Z,11Z,14Z,17Z)) | PE(20:4(8Z,11Z,14Z,17Z)/20:4(8Z,11Z,14Z,17Z)) (SMP0100272, PW101299)